Nicotinate and nicotinamide metabolism in an organism or community that the file does not name
Subsystem of acIB2-FNE-F8 (celawson87/reverseEcology), a genome-scale metabolic model of an organism or community that the file does not name. It holds 6 reactions and 8 genes.
The model file names no subsystems; reactions are grouped by the subsystem or pathway that their identifiers have in BiGG, VMH, KEGG or MetaCyc, so a group may be only a fragment of its pathway.

reaction | equation | compartment | EC | gene rule | PMID
quinolinate synthase | Glycerone-phosphate + Iminoaspartate -> 2 H2O + Phosphate + H+ + Quinolinate | cytosol | 2.5.1.72 | acIB2-FNE-F8_CDS_3330 | -
Nicotinate-nucleotide:pyrophosphate phosphoribosyltransferase | 2 H+ + PRPP + Quinolinate -> CO2 + PPi + Nicotinate ribonucleotide | cytosol | 2.4.2.19 | acIB2-FNE-F8_CDS_3386 | -
Nicotinate D-ribonucleoside:orthophosphate ribosyltransferase | Phosphate + Nicotinate D-ribonucleoside <-> Niacin + Ribose 1-phosphate | cytosol | 2.4.2.1 | acIB2-FNE-F8_CDS_2350 | -
N-Ribosylnicotinamide:orthophosphate ribosyltransferase | Phosphate + N-Ribosylnicotinamide <-> Nicotinamide + Ribose 1-phosphate | cytosol | 2.4.2.1 | acIB2-FNE-F8_CDS_2350 | -
NADPH:NAD+ oxidoreductase (B-specific) | NAD + NADPH <-> NADH + NADP | cytosol | 1.6.1.1, 1.6.1.2, 1.6.1.3 | (acIB2-FNE-F8_CDS_3611 or acIB2-FNE-F8_CDS_1548 or acIB2-FNE-F8_CDS_1549) or acIB2-FNE-F8_CDS_3610 | -
ATP:NAD+ 2'-phosphotransferase | ATP + NAD <-> NADP + ADP | cytosol | 2.7.1.23 | acIB2-FNE-F8_CDS_3697 | -